Glycolysis / Gluconeogenesis - Streptococcus pyogenes HSC5 (serotype M14)
KEGG pathway spyh00010
Organism: Streptococcus pyogenes HSC5 (serotype M14) (Prokaryotes > Bacteria > Bacilli > Streptococcus)
Projected from a reference pathway through KEGG orthologs, so not all of it need apply to this organism.
Only part of this genome's gene assignments is listed here.
Class: Metabolism > Carbohydrate metabolism

## Glycolysis (Embden-Meyerhof pathway), glucose => pyruvate (module M00001, complete in this genome)
1) alpha-D-Glucose => alpha-D-Glucose 6-phosphate. ATP + alpha-D-Glucose <=> ADP + alpha-D-Glucose 6-phosphate (R01786, EC 2.7.1.2). Catalysed by glucokinase: L897_06275.
2) alpha-D-Glucose 6-phosphate <=> D-Fructose 6-phosphate (R13199, EC 5.3.1.9). Catalysed by glucose-6-phosphate isomerase: pgi (L897_01095).
3) D-Fructose 6-phosphate => D-Fructose 1,6-bisphosphate. ATP + D-Fructose 6-phosphate <=> ADP + D-Fructose 1,6-bisphosphate (R00756, EC 2.7.1.11). Catalysed by 6-phosphofructokinase 1: L897_04885.
4) D-Fructose 1,6-bisphosphate <=> Glycerone phosphate + D-Glyceraldehyde 3-phosphate (R01068, EC 4.1.2.13). Catalysed by fructose-bisphosphate aldolase, class II: L897_08035.
5) Glycerone phosphate <=> D-Glyceraldehyde 3-phosphate. D-Glyceraldehyde 3-phosphate <=> Glycerone phosphate (R01015, EC 5.3.1.1). Catalysed by triosephosphate isomerase (TIM): L897_02745.
6) D-Glyceraldehyde 3-phosphate <=> 3-Phospho-D-glyceroyl phosphate. D-Glyceraldehyde 3-phosphate + Orthophosphate + NAD+ <=> 3-Phospho-D-glyceroyl phosphate + NADH + H+ (R01061, EC 1.2.1.12). Catalysed by glyceraldehyde 3-phosphate dehydrogenase (phosphorylating): L897_01315.
7) 3-Phospho-D-glyceroyl phosphate <=> 3-Phospho-D-glycerate. ATP + 3-Phospho-D-glycerate <=> ADP + 3-Phospho-D-glyceroyl phosphate (R01512, EC 2.7.2.3). Catalysed by phosphoglycerate kinase: L897_08005.
8) 3-Phospho-D-glycerate <=> 2-Phospho-D-glycerate. 2-Phospho-D-glycerate <=> 3-Phospho-D-glycerate (R01518, EC 5.4.2.11). Catalysed by 2,3-bisphosphoglycerate-dependent phosphoglycerate mutase: L897_05785.
9) 2-Phospho-D-glycerate <=> Phosphoenolpyruvate. 2-Phospho-D-glycerate <=> Phosphoenolpyruvate + H2O (R00658, EC 4.2.1.11). Catalysed by enolase 1/2/3: L897_02985.
10) Phosphoenolpyruvate => Pyruvate. ATP + Pyruvate <=> ADP + Phosphoenolpyruvate (R00200, EC 2.7.1.40). Catalysed by pyruvate kinase: L897_04880.

## Pyruvate oxidation, pyruvate => acetyl-CoA (module M00307, complete in this genome)
1) Pyruvate + Thiamin diphosphate => 2-(alpha-Hydroxyethyl)thiamine diphosphate. Pyruvate + Thiamin diphosphate <=> 2-(alpha-Hydroxyethyl)thiamine diphosphate + CO2 (R00014, EC 1.2.4.1). Catalysed by pyruvate dehydrogenase E1 component subunit alpha: L897_03920; pyruvate dehydrogenase E1 component subunit beta: L897_03925.
2) 2-(alpha-Hydroxyethyl)thiamine diphosphate + Enzyme N6-(lipoyl)lysine <=> [Dihydrolipoyllysine-residue acetyltransferase] S-acetyldihydrolipoyllysine + Thiamin diphosphate (R03270, EC 1.2.4.1). Catalysed by pyruvate dehydrogenase E1 component subunit alpha: L897_03920; pyruvate dehydrogenase E1 component subunit beta: L897_03925.
3) [Dihydrolipoyllysine-residue acetyltransferase] S-acetyldihydrolipoyllysine <=> Acetyl-CoA + Enzyme N6-(dihydrolipoyl)lysine. Acetyl-CoA + Enzyme N6-(dihydrolipoyl)lysine <=> CoA + [Dihydrolipoyllysine-residue acetyltransferase] S-acetyldihydrolipoyllysine (R02569, EC 2.3.1.12). Catalysed by pyruvate dehydrogenase E2 component (dihydrolipoyllysine-residue acetyltransferase): L897_03930.
  Alternative to steps 1-3: Pyruvate => Acetyl-CoA. Pyruvate + CoA + NAD+ <=> Acetyl-CoA + CO2 + NADH + H+ (R00209, EC 1.2.1.104). Catalysed by pyruvate dehydrogenase E1 component subunit alpha: L897_03920; pyruvate dehydrogenase E1 component subunit beta: L897_03925; dihydrolipoyl dehydrogenase: L897_03940; pyruvate dehydrogenase E2 component (dihydrolipoyllysine-residue acetyltransferase): L897_03930.
4) Enzyme N6-(dihydrolipoyl)lysine <=> Enzyme N6-(lipoyl)lysine. Enzyme N6-(dihydrolipoyl)lysine + NAD+ <=> Enzyme N6-(lipoyl)lysine + NADH + H+ (R07618, EC 1.8.1.4). Catalysed by dihydrolipoyl dehydrogenase: L897_03940.

## Further reactions
  beta-D-Glucose => beta-D-Glucose 6-phosphate. ATP + beta-D-Glucose <=> ADP + beta-D-Glucose 6-phosphate (R01600, EC 2.7.1.2). Catalysed by glucokinase: L897_06275.
  alpha-D-Glucose 6-phosphate <=> beta-D-Glucose 6-phosphate (R02739, EC 5.3.1.9). Catalysed by glucose-6-phosphate isomerase: pgi.
  alpha-D-Glucose 6-phosphate <=> beta-D-Fructose 6-phosphate (R02740, EC 5.3.1.9). Catalysed by glucose-6-phosphate isomerase: pgi.
  D-Glyceraldehyde 3-phosphate => 3-Phospho-D-glycerate. D-Glyceraldehyde 3-phosphate + NADP+ + H2O <=> 3-Phospho-D-glycerate + NADPH + H+ (R01058, EC 1.2.1.9). Catalysed by glyceraldehyde-3-phosphate dehydrogenase (NADP+): L897_05580.
  (S)-Lactate <=> Pyruvate. (S)-Lactate + NAD+ <=> Pyruvate + NADH + H+ (R00703, EC 1.1.1.27). Catalysed by L-lactate dehydrogenase: L897_04360.
  Ethanol <=> Acetaldehyde. Ethanol + NAD+ <=> Acetaldehyde + NADH + H+ (R00754, EC 1.1.1.1). Catalysed by acetaldehyde dehydrogenase / alcohol dehydrogenase: L897_00365; alcohol dehydrogenase, propanol-preferring: L897_00370.
  Salicin 6-phosphate => beta-D-Glucose 6-phosphate. Salicin 6-phosphate + H2O <=> Salicyl alcohol + beta-D-Glucose 6-phosphate (R05134, EC 3.2.1.86). Catalysed by 6-phospho-beta-glucosidase: L897_02595.
  Arbutin 6-phosphate => beta-D-Glucose 6-phosphate. Arbutin 6-phosphate + H2O <=> Hydroquinone + beta-D-Glucose 6-phosphate (R05133, EC 3.2.1.86). Catalysed by 6-phospho-beta-glucosidase: L897_02595.

## Modules complete in this genome
  Glycolysis, core module involving three-carbon compounds (M00002)
  Glycolysis (Embden-Meyerhof pathway), glucose => pyruvate (M00001)
  Pyruvate oxidation, pyruvate => acetyl-CoA (M00307)
